Path2Models BMID000000140897: D-Arginine and D-ornithine metabolism
Organism: Staphylococcus aureus subsp. aureus USA300_FPR3757
3 reactions and 1 gene.
The model assigns no subsystems; reactions are grouped by the KEGG pathway of their KEGG reaction, so a group may be only a fragment of its pathway. Arrows are two-way because the pipeline did not curate directions.

- D-argininium(1+) + a 2-oxocarboxylate <=> 5-guanidino-2-oxopentanoate + a D-amino acid in the intracellular. D-Arginine:2-oxoglutarate aminotransferase (EC 2.6.1.21), encoded by SAUSA300_1696.
- D-ornithinium(1+) + a 2-oxocarboxylate <=> 5-amino-2-oxopentanoic acid zwitterion + a D-amino acid in the intracellular. D-Ornithine:2-oxoglutarate aminotransferase (EC 2.6.1.21), encoded by SAUSA300_1696.
- NH4(+) + 5-amino-2-oxopentanoic acid zwitterion + hydrogen peroxide <=> D-ornithinium(1+) + H2O + dioxygen in the intracellular. D-Ornithine:oxygen oxidoreductase (deaminating) (EC 1.4.3.3), encoded by SAUSA300_1696.